One subsystem of BOFsensitivity_HTf1 (jdtibochab/sensitivityAnalysis), a genome-scale metabolic model of an organism or community that the file does not name: 23 reactions and 20 genes.

reaction | equation | compartment | EC | gene rule | PMID
Aldose 1-epimerase | alpha-D-glucose ⇌ beta-D-glucose | cytoplasm | 5.1.3.3 | maker_Scaffold_1166-augustus-gene-0.33 | -
Glucokinase/hexokinase (glc-B) | ATP + beta-D-glucose → ADP + beta-D-glucose 6-phosphate + H+ | cytoplasm | 2.7.1.1, 2.7.1.2 | maker_Scaffold_772-augustus-gene-0.100 | -
Glucose-6-phosphate isomerase | alpha-D-glucose 6 phosphate ⇌ beta-D-glucose 6-phosphate | cytoplasm | 5.3.1.9 | maker_Scaffold_1569-augustus-gene-0.34 | -
glucose-6-phosphate isomerase (g6p-B) | beta-D-glucose 6-phosphate ⇌ beta-D-Fructose 6-phosphate | cytoplasm | 5.3.1.9 | maker_Scaffold_1569-augustus-gene-0.34 | -
glucose-6-phosphate isomerase (g6p-A) | alpha-D-glucose 6 phosphate ⇌ beta-D-Fructose 6-phosphate | cytoplasm | 5.3.1.9 | maker_Scaffold_1569-augustus-gene-0.34 | -
phosphofructokinase, cytosol | ATP + beta-D-Fructose 6-phosphate → ADP + beta-D-Fructose 1,6-bisphosphate + H+ | cytoplasm | 2.7.1.11 | maker_Scaffold_145-snap-gene-0.55 | -
fructose-bisphosphate aldolase, cytosol | beta-D-Fructose 1,6-bisphosphate → Dihydroxyacetone phosphate + D-glyceraldehyde 3-phosphate | cytoplasm | 4.1.2.13 | (genemark_Scaffold_470-abinit-gene-0.19) or (maker_Scaffold_225-augustus-gene-0.192) | - Closed in the default model.
triosephosphate isomerase, cytosol | Dihydroxyacetone phosphate → D-glyceraldehyde 3-phosphate | cytoplasm | 5.3.1.1 | maker_Scaffold_522-augustus-gene-0.34 | - Closed in the default model.
enolase, mitochondria | D-Glycerate 2-phosphate ⇌ H2O + Phosphoenolpyruvate | mitochondria | 4.2.1.11 | maker_Scaffold_127-snap-gene-0.84 | -
glyceraldehyde-3-phosphate dehydrogenase (phosphorylating) | 3-Phospho-D-glyceroyl phosphate + H+ + NADH → D-glyceraldehyde 3-phosphate + NAD+ + Phosphate | cytoplasm | 1.2.1.12 | (genemark_Scaffold_1605-abinit-gene-0.9) or (maker_Scaffold_1250-snap-gene-0.71) or (maker_Scaffold_5-augustus-gene-0.183) | -
Glucokinase/hexokinase (glc-A) | ATP + alpha-D-glucose → ADP + alpha-D-glucose 6 phosphate + H+ | cytoplasm | 2.7.1.1, 2.7.1.2 | maker_Scaffold_772-augustus-gene-0.100 | -
phosphoglucomutase | D-Glucose 1-phosphate ⇌ alpha-D-glucose 6 phosphate | cytoplasm | 5.4.2.2 | maker_Scaffold_363-augustus-gene-0.154 | -
Glucokinase/hexokinase, chloroplast (glc-A) | ATP + alpha-D-glucose → ADP + alpha-D-glucose 6 phosphate + H+ | chloroplast | 2.7.1.1, 2.7.1.2 | maker_Scaffold_772-augustus-gene-0.100 | -
glucose-6-phosphate isomerase, chloroplast | alpha-D-glucose 6 phosphate ⇌ beta-D-glucose 6-phosphate | chloroplast | 5.3.1.9 | maker_Scaffold_1569-augustus-gene-0.34 | -
glucose-6-phosphate isomerase, chloroplast (g6p-B) | beta-D-glucose 6-phosphate ⇌ beta-D-Fructose 6-phosphate | chloroplast | 5.3.1.9 | maker_Scaffold_1569-augustus-gene-0.34 | -
phosphofructokinase | ATP + beta-D-Fructose 6-phosphate → ADP + beta-D-Fructose 1,6-bisphosphate + H+ | chloroplast | 2.7.1.11 | maker_Scaffold_143-augustus-gene-0.213 | -
fructose-bisphosphate aldolase | beta-D-Fructose 1,6-bisphosphate ⇌ Dihydroxyacetone phosphate + D-glyceraldehyde 3-phosphate | chloroplast | 4.1.2.13 | (maker_Scaffold_1691-augustus-gene-0.8) or (maker_Scaffold_708-augustus-gene-0.104) | -
glyceraldehyde 3-phosphate dehydrogenase (NAD) | D-glyceraldehyde 3-phosphate + NAD+ + Phosphate ⇌ 3-Phospho-D-glyceroyl phosphate + H+ + NADH | chloroplast | 1.2.1.12 | (genemark_Scaffold_1605-abinit-gene-0.9) or (maker_Scaffold_1250-snap-gene-0.71) or (maker_Scaffold_5-augustus-gene-0.183) | -
glucose-6-phosphate isomerase, chloroplast (g6p-A) | alpha-D-glucose 6 phosphate ⇌ beta-D-Fructose 6-phosphate | chloroplast | 5.3.1.9 | maker_Scaffold_1569-augustus-gene-0.34 | -
phosphoglucomutase, chloroplast | D-Glucose 1-phosphate ⇌ alpha-D-glucose 6 phosphate | chloroplast | 5.4.2.2 | maker_Scaffold_1137-snap-gene-0.128 | -
Glucokinase/hexokinase, chloroplast (glc-B) | ATP + beta-D-glucose → ADP + beta-D-glucose 6-phosphate + H+ | chloroplast | 2.7.1.1, 2.7.1.2 | maker_Scaffold_772-augustus-gene-0.100 | -
phosphoglycerate mutase | 3-Phospho-D-glycerate ⇌ D-Glycerate 2-phosphate | cytoplasm | 5.4.2.1 | (maker_Scaffold_266-snap-gene-0.196) or (genemark_Scaffold_586-abinit-gene-0.19) or (maker_Scaffold_77-augustus-gene-0.213) or (maker_Scaffold_77-augustus-gene-0.226) | -
enolase | D-Glycerate 2-phosphate ⇌ H2O + Phosphoenolpyruvate | cytoplasm | 4.2.1.11 | maker_Scaffold_127-snap-gene-0.84 | -

Subsystem: Glycolysis / Gluconeogenesis